Riboflavin metabolism in Streptococcus equi subsp. zooepidemicus
Subsystem of 40041.89 (emmamglass/PATHGENN), a genome-scale metabolic model of Streptococcus equi subsp. zooepidemicus. It holds 4 reactions and 9 genes.
The model file names no subsystems; reactions are grouped by the subsystem or pathway that their identifiers have in BiGG, VMH, KEGG or MetaCyc, so a group may be only a fragment of its pathway.
The model names genes by KEGG entries, such as bson:S101395_04515. These are probably homologs, not this organism's own genes.

1. 5-amino-6-(5-phosphoribitylamino)uracil phosphatase (rxn31834_c), EC 3.1.3.-, 3.1.3.104
   5-Amino-6--5-phosphoribitylaminouracil + H2O → 4--1-D-Ribitylamino-5-aminouracil + Phosphate  (cytosol)
   Genes: bson:S101395_04515 or sez:Sez_0425 or jpo:G7058_09715 or bmet:BMMGA3_09445 or ocn:CUC15_14390 or bthv:CQJ30_07105

2. ATP:riboflavin 5'-phosphotransferase (rxn32424_c), EC 2.7.1.26
   Riboflavin + ATP ⇌ FMN + ADP  (cytosol)
   Genes: sezo:SeseC_01198 or clo:HMPREF0868_0253 or sbr:SY1_23010

3. ATP:FMN adenylyltransferase (rxn33129_c), EC 2.7.7.2
   ATP + FMN → FAD + PPi  (cytosol)
   Genes: sezo:SeseC_01198 or clo:HMPREF0868_0253 or sbr:SY1_23010

4. Fmn Hydrolase (rxn38689_c), EC 3.1.3.-, 3.1.3.102, 3.1.3.2
   H2O + FMN → Phosphate + H+ + Riboflavin  (cytosol)
   Genes: jpo:G7058_09715